AGORA2 Bacteroides ovatus CL02T12C04: Xenobiotics metabolism
Organism: Bacteroides ovatus CL02T12C04
38 reactions and 29 genes.

- 5-Aminoimidazole + CO2 <-> 4-Amino-5-imidazolecarboxylic acid + H+ in the cytosol. 5-Amino-4-imidazole carboxylate synthase, encoded by WP_004318100.1.
- Aldophosphamide + H+ + NADH <-> Alcophosphamide + NAD+ in the cytosol. alcophosphamide:NAD+ oxidoreductase, encoded by Bovatus_RS05935 or HMPREF1069_RS12270.
- H2O + NAD+ + o-Formylbenzoic acid <-> 2 H+ + NADH + Phthalate in the cytosol. 2-carboxybenzaldehyde dehydrogenase, encoded by Bovatus_RS18350 or HMPREF1069_RS20920.
- Cyclohexylamine + H2O + O2 -> Cyclohexanone + Hydrogen peroxide + Ammonium in the cytosol. Cyclohexylamine:oxygen oxidoreductase (deaminating), encoded by WP_004322610.1 or HMPREF1069_RS23545.
- (1-Hydroxycyclohexan-1-yl)acetyl-CoA <-> Acetyl-CoA + Cyclohexanone + H+ in the cytosol. (1-Hydroxycyclohexan-1-yl)acetyl-CoA cyclohexanone-lyase, encoded by HMPREF1069_RS15295.
- 2-Hydroxymuconate semialdehyde + CO2 <-> 3-Carboxy-2-hydroxymuconate semialdehyde + H+ in the cytosol. 3-Carboxy-2-hydroxymuconate semialdehyde decarboxylase, encoded by WP_004318100.1.
- Bis(4-chlorophenyl)methane + CO2 <-> Bis(4-chlorophenyl)acetate + H+ in the cytosol. Bis(4-chlorophenyl)methane carboxylase, encoded by WP_004318100.1.
- cis-3-Chloro-2-propene-1-ol + NAD+ <-> cis-3-Chloroallyl aldehyde + H+ + NADH in the cytosol. cis-3-Chloro-2-propene-1-ol:NAD+ oxidoreductase, encoded by HMPREF1069_RS12270 or Bovatus_RS05935.
- Cyclopropylmelamine + H2O + H+ <-> N-Cyclopropylammeline + Ammonium in the cytosol. Cyromazine hydrolase, encoded by HMPREF1069_RS13370.
- N-Cyclopropylammeline + H2O + H+ <-> N-Cyclopropylammelide + Ammonium in the cytosol. N-Cyclopropylammeline Hydrolase, encoded by HMPREF1069_RS13370.
- N-Cyclopropylammelide + H2O + H+ <-> Cyanuric acid + Cyclopropylamine in the cytosol. N-Cyclopropylammelide Hydrolase, encoded by HMPREF1069_RS13370.
- Dichloromethane + H2O <-> 2 Hydrochloric Acid + formaldehyde in the cytosol. Dichloromethane chloride-lyase (chloride-hydrolysing), encoded by HMPREF1069_RS24780 or HMPREF1069_RS07355.
- formaldehyde + Mycothiol + NAD+ <-> H+ + NADH + S-Formylmycothiol in the cytosol. formaldehyde:NAD+ oxidoreductase (mycothiol-formylating), encoded by Bovatus_RS18350 or HMPREF1069_RS20920.
- 5,6-Dihydro-5-fluorouracil + H2O <-> alpha-Fluoro-beta-ureidopropionic acid + H+ in the cytosol. 5,6-dihydro-5-fluorouracil amidohydrolase, encoded by HMPREF1069_RS12005 or HMPREF1069_RS08745.
- 5-Deoxy-5-fluorocytidine + H2O + H+ <-> 5-Deoxy-5-fluorouridine + Ammonium in the cytosol. 5-deoxy-5-fluorocytidine aminohydrolase, encoded by HMPREF1069_RS16690.
- 5-Fluorodeoxyuridine + ATP <-> 5-Fluorodeoxyuridine monophosphate + ADP in the cytosol. ATP:5-fluorodeoxyuridine 5-phosphotransferase, encoded by cysC.
- 5-Fluorouridine + ATP <-> 5-Fluorouridine monophosphate + ADP in the cytosol. ATP:5-fluorouridine 5-phosphotransferase, encoded by HMPREF1069_RS00165.
- 5-Fluorouracil + H+ + 5-Phospho-alpha-D-ribose 1-diphosphate <-> 5-Fluorouridine monophosphate + Diphosphate in the cytosol. 5-fluorouridine monophosphate:diphosphate phospho-alpha-D-ribosyl-transferase, encoded by Bovatus_RS13945 or HMPREF1069_RS00640 or HMPREF1069_RS10830 or Bovatus_RS23385.
- ATP + Guanidinoethyl methyl phosphate <-> ADP + H+ + N-Phosphoguanidinoethyl methyl phosphate in the cytosol. ATP:guanidinoethyyl-methyl-phosphate phosphotransferase, encoded by HMPREF1069_RS18050 or HMPREF1069_RS00570.
- H+ + 2-Hydroxy-1,3-benzenedicarboxylic acid <-> CO2 + Salicylic acid, o-Hydroxybenzoic acid in the cytosol. 2-Hydroxyisophthalate Decarboxylase, encoded by WP_004318100.1.
- Chloral Hydrate + H+ + NADH -> Trichloroethanol + H2O + NAD+ in the cytosol. Trichloroethanol:NAD+ Oxidoreductase (EC 1.1.1.1), encoded by Bovatus_RS05935 or HMPREF1069_RS12270.
- 2-Hydroxy-4-hydroxymethyl-benzaldehyde + H2O + NAD+ <-> 4-Hydroxymethylsalicylate + 2 H+ + NADH in the cytosol. 4-Hydroxymethylsalicylaldehyde: NAD+ Oxidoreductase, encoded by HMPREF1069_RS20920 or Bovatus_RS18350.
- 1-Hydroxy-2-naphthaldehyde + H2O + NAD+ <-> 1-Hydroxy-2-naphthoate + 2 H+ + NADH in the cytosol. 1-Hydroxy-2-naphthaldehyde: NAD+ Oxidoreductase, encoded by HMPREF1069_RS20920 or Bovatus_RS18350.
- 4-Hydroxy-5-phenyltetrahydro-1,3-oxazin-2-one + NAD+ <-> 5-Phenyl-1,3-oxazinane-2,4-dione + H+ + NADH in the cytosol. 4-hydroxy-5-phenyltetrahydro-1,3-oxazin-2-one:NAD+ oxidoreductase, encoded by Bovatus_RS05935 or HMPREF1069_RS12270.
- ATP + Deoxy-5-methylcytidylate <-> 5-Methyldeoxycytidine diphosphate + ADP in the cytosol. ATP:5-methyldeoxycytidine-5-phosphate phosphotransferase, encoded by pyrH.
- H2O + 2-Hydroxy-3-methylbenzaldehyde + NAD+ <-> 3-Methylsalicylate + 2 H+ + NADH in the cytosol. 3-Methylsalicylaldehyde: NAD+ Oxidoreductase, encoded by Bovatus_RS18350 or HMPREF1069_RS20920.
- Thiopurine + 2 H2O + 2 O2 -> 6-Thiourate + 2 Hydrogen peroxide in the cytosol. 6-mercaptopurin:oxygen oxidoreductase, encoded by nrdD.
- 1-Naphthaldehyde + H2O + NAD+ <-> alpha-Naphthoic acid + 2 H+ + NADH in the cytosol. 1-Naphthaldehyde: NAD+ Oxidoreductase, encoded by HMPREF1069_RS20920 or Bovatus_RS18350.
- 2-Naphthaldehyde + H2O + NAD+ <-> beta-Naphthoic acid + 2 H+ + NADH in the cytosol. 2-Naphthaldehyde: NAD+ Oxidoreductase, encoded by HMPREF1069_RS20920 or Bovatus_RS18350.
- H2O + Penicillin <-> H+ + Penicilloic acid in the cytosol. Penicillin hydrolase, encoded by HMPREF1069_RS12005 or HMPREF1069_RS08745.
- H2O + Penicillin G -> Benzylpenicilloic acid + H+ in the cytosol. Penicillin G Hydrolase, encoded by HMPREF1069_RS12005 or HMPREF1069_RS08745.
- H2O + Paraoxon <-> 4-nitrophenolate + Diethylphosphoric acid + H+ in the cytosol. Paraoxon Hydrolase, encoded by phnX or HMPREF1069_RS18145.
- H2O + Parathion <-> 4-nitrophenolate + Diethylthiophosphoric acid + H+ in the cytosol. Parathion Hydrolase, encoded by phnX or HMPREF1069_RS18145.
- 2-Phenyl-1,3-propanediol monocarbamate + NAD+ <-> 3-Carbamoyl-2-phenylpropionaldehyde + H+ + NADH in the cytosol. 2-phenyl-1,3-propanediol monocarbamate:NAD+ oxidoreductase, encoded by HMPREF1069_RS12270 or Bovatus_RS05935.
- H2O + Triacetate lactone <-> Triacetate in the cytosol. Triacetolactone lactonohydrolase, encoded by HMPREF1069_RS27355.
- NAD+ + trans-3-Chloro-2-propene-1-ol <-> H+ + NADH + trans-3-Chloroallyl aldehyde in the cytosol. trans-3-Chloro-2-propene-1-ol:NAD+ oxidoreductase, encoded by HMPREF1069_RS12270 or Bovatus_RS05935.
- 6-Thioinosine 5-monophosphate + H2O + NAD+ <-> 6-Thioxanthine 5-monophosphate + H+ + NADH in the cytosol. 6-thioinosine 5-monophosphate:NAD+ oxidoreductase, encoded by guaB.
- ATP + Viomycin <-> ADP + H+ + O-Phosphoviomycin in the cytosol. ATP:viomycin O-phosphotransferase, encoded by WP_004321824.1.

Genes: WP_004318100.1, Bovatus_RS05935, HMPREF1069_RS12270, Bovatus_RS18350, HMPREF1069_RS20920, WP_004322610.1, HMPREF1069_RS23545, HMPREF1069_RS13370, HMPREF1069_RS24780, HMPREF1069_RS07355, HMPREF1069_RS12005, HMPREF1069_RS08745, HMPREF1069_RS16690, cysC, HMPREF1069_RS00165, Bovatus_RS13945, HMPREF1069_RS00640, HMPREF1069_RS10830, Bovatus_RS23385, HMPREF1069_RS18050, HMPREF1069_RS00570, HMPREF1069_RS15295, pyrH, nrdD, phnX, HMPREF1069_RS18145, HMPREF1069_RS27355, guaB, WP_004321824.1